iECDH10B_1368 (pascalaldo/bigg_models_data): genome-scale metabolic model of an organism or community that the file does not name
File iECDH10B_1368.xml in the GitHub repository pascalaldo/bigg_models_data.

The model has 2744 reactions, 1948 metabolites and 1326 genes. Metabolites by compartment: cytosol 1084, periplasm 479, extracellular space 385.
The model file names no subsystems; reactions are grouped by the subsystem or pathway that their identifiers have in BiGG, VMH, KEGG or MetaCyc, so a group may be only a fragment of its pathway.

Subsystems (reactions, genes):
- Transport, Inner Membrane: 329, 238
- Transport, Outer Membrane Porin: 287, 7
- Glycerophospholipid metabolism: 248, 26
- Cofactor and Prosthetic Group Biosynthesis: 227, 178
- Exchange and demand reactions: 219, 0
- Alternate Carbon Metabolism: 190, 169
- Exchange/demand reaction: 173, 0
- Nucleotide Salvage Pathway: 140, 78
- Cell Envelope Biosynthesis: 135, 54
- Inorganic Ion Transport and Metabolism: 117, 79
- Lipopolysaccharide Biosynthesis / Recycling: 73, 58
- Membrane Lipid Metabolism: 49, 15
- Transport, Outer Membrane: 47, 25
- Oxidative Phosphorylation: 45, 86
- Arginine and proline metabolism: 41, 41
- Murein Recycling: 38, 29
- Transport: 25, 22
- Purine and Pyrimidine Biosynthesis: 25, 22
- Tyrosine, Tryptophan, and Phenylalanine Metabolism: 23, 24
- tRNA charging: 22, 23
- Glycolysis / Gluconeogenesis: 22, 32
- Reactions with no subsystem: 17, 22
- Threonine and Lysine Metabolism: 17, 17
- Methionine Metabolism: 16, 14
- Nitrogen metabolism: 15, 18
- Murein Biosynthesis: 15, 10
- Citric Acid Cycle: 14, 21
- Cysteine Metabolism: 14, 23
- Glycine and Serine Metabolism: 14, 14
- Pyruvate metabolism: 12, 37
- Valine, leucine, and isoleucine metabolism: 12, 9
- Pentose phosphate pathway: 12, 14
- Aromatic Acid Breakdown: 12, 12
- Histidine metabolism: 10, 9
- Methylglyoxal Metabolism: 9, 8
- Alanine and Aspartate Metabolism: 9, 12
- Folate Metabolism: 9, 10
- Anaplerotic Reactions: 8, 10
- Transport, periplasmatic: 7, 2
- Glutamate metabolism: 6, 10
- Glyoxylate Metabolism: 4, 4
- Lysine metabolism: 3, 3
- Alternate Carbon: 2, 1
- Biomass and maintenance functions: 2, 2
- ROS Detoxification: 2, 4
- Respiration: 2, 1
- Glycine, serine, alanine, and threonine metabolism: 2, 2
- Alternate Carbon source: 2, 1
- penicillin breakdown: 2, 4
- Benzoate degradation: 1, 1
- Glycine, serine and threonine metabolism: 1, 1
- Alternate Carbon and Nitrogen source, Amines and Polyamines Metabolism: 1, 1
- Other Amino Acid Metabolism: 1, 1
- Sulfite metabolism: 1, 1
- Iron uptake and metabolism: 1, 3
- Glutathione metabolism: 1, 1
- Butanoate metabolism: 1, 1
- Ubiquinone and other terpenoid-quinone biosynthesis: 1, 1
- Selenoamino acid metabolism: 1, 1
- Sulfur metabolism: 1, 2
- Cofactor and Prosthetic Group Metabolism: 1, 4
- Nucleotides and nucleic acids: 1, 0
- Translation: 1, 1
- Fatty acid oxidation: 1, 1
- Phenylalanine metabolism: 1, 5
- Purine synthesis: 1, 1
- Tryptophan metabolism: 1, 1
- Transport, extracellular: 1, 0
- Ubiquinone Biosynthesis: 1, 1

Biomass reaction E. coli biomass objective function (iJO1366) - WT - with 53.95 GAM estimate: 0.000223 10-Formyltetrahydrofolate [cytosol] + 0.000223 2-Demethylmenaquinol 8 [cytosol] + 2.5e-05 [2Fe-2S] iron-sulfur cluster [cytosol] + 0.000248 [4Fe-4S] iron-sulfur cluster [cytosol] + 0.000223 5-Methyltetrahydrofolate [cytosol] + 0.000279 Acetyl-CoA [cytosol] + 0.000223 Adenosylcobalamin [cytosol] + 0.499149 L-Alanine [cytosol] + 0.000223 S-Adenosyl-L-methionine [cytosol] + 0.28742 L-Arginine [cytosol] + 0.234232 L-Asparagine [cytosol] + 0.234232 L-Aspartate [cytosol] + 54.12 ATP [cytosol] + 0.000116 bis-molybdopterin guanine dinucleotide [cytosol] + 2e-06 Biotin [cytosol] + 0.004952 Calcium [cytosol] + 0.000223 chorismate [cytosol] + 0.004952 Chloride [cytosol] + 0.002944 cardiolipin (tetrahexadecanoyl, n-C16:0) [periplasm] + 0.00229 cardiolipin (tetrahexadec-9-enoyl, n-C16:1) [periplasm] + 0.00118 cardiolipin (tetraoctadec-11-enoyl, n-C18:1) [periplasm] + 0.000168 Coenzyme A [cytosol] + 2.4e-05 Co2+ [cytosol] + 0.008151 core oligosaccharide lipid A [extracellular space] + 0.129799 CTP [cytosol] + 0.000674 Cu2+ [cytosol] + 0.088988 L-Cysteine [cytosol] + 0.024805 dATP [cytosol] + 0.025612 dCTP [cytosol] + 0.025612 dGTP [cytosol] + 0.024805 dTTP [cytosol] + 0.000223 Enterochelin [cytosol] + 0.000223 Flavin adenine dinucleotide oxidized [cytosol] + 0.006388 Fe2+ [cytosol] + 0.007428 Fe3+ [cytosol] + 0.255712 L-Glutamine [cytosol] + 0.255712 L-Glutamate [cytosol] + 0.595297 Glycine [cytosol] + 0.154187 Glycogen [cytosol] + 0.000223 Reduced glutathione [cytosol] + 0.209121 GTP [cytosol] + 48.7529 H2O [cytosol] + 0.000223 Heme O [cytosol] + 0.092056 L-Histidine [cytosol] + 0.282306 L-Isoleucine [cytosol] + 0.18569 potassium [cytosol] + 0.437778 L-Leucine [cytosol] + 3e-06 lipoate (protein bound) [cytosol] + 0.333448 L-Lysine [cytosol] + 3.1e-05 Malonyl-CoA [cytosol] + 0.149336 L-Methionine [cytosol] + 0.008253 magnesium [cytosol] + 0.000223 5,10-Methylenetetrahydrofolate [cytosol] + 0.000658 Mn2+ [cytosol] + 7e-06 Molybdate [cytosol] + 7e-06 molybdopterin cytosine dinucleotide [cytosol] + 7e-06 molybdopterin guanine dinucleotide [cytosol] + 0.000223 Menaquinol 8 [cytosol] + 0.001345 two linked disacharide tripeptide murein units (uncrosslinked, middle of chain) [periplasm] + 0.000605 two disacharide linked murein units, tripeptide crosslinked tetrapeptide (A2pm->D-ala) (middle of chain) [periplasm] + 0.005381 two linked disacharide tetrapeptide murein units (uncrosslinked, middle of chain) [periplasm] + 0.005448 two disacharide linked murein units, tetrapeptide corsslinked tetrapeptide (A2pm->D-ala) (middle of chain) [periplasm] + 0.000673 three disacharide linked murein units (tetrapeptide crosslinked tetrapeptide (A2pm->D-ala) & tetrapeptide corsslinked tetrapeptide (A2pm->D-ala)) (middle of chain) [periplasm] + 0.001787 Nicotinamide adenine dinucleotide [cytosol] + 4.5e-05 Nicotinamide adenine dinucleotide - reduced [cytosol] + 0.000112 Nicotinamide adenine dinucleotide phosphate [cytosol] + 0.000335 Nicotinamide adenine dinucleotide phosphate - reduced [cytosol] + 0.012379 Ammonium [cytosol] + 0.000307 nickel [cytosol] + 0.012366 phosphatidylethanolamine (dihexadecanoyl, n-C16:0) [cytosol] + 0.031798 phosphatidylethanolamine (dihexadecanoyl, n-C16:0) [periplasm] + 0.009618 phosphatidylethanolamine (dihexadec-9enoyl, n-C16:1) [cytosol] + 0.024732 phosphatidylethanolamine (dihexadec-9enoyl, n-C16:1) [periplasm] + 0.004957 phosphatidylethanolamine (dioctadec-11-enoyl, n-C18:1) [cytosol] + 0.012747 phosphatidylethanolamine (dioctadec-11-enoyl, n-C18:1) [periplasm] + 0.005707 Phosphatidylglycerol (dihexadecanoyl, n-C16:0) [cytosol] + 0.004892 Phosphatidylglycerol (dihexadecanoyl, n-C16:0) [periplasm] + 0.004439 Phosphatidylglycerol (dihexadec-9-enoyl, n-C16:1) [cytosol] + 0.003805 Phosphatidylglycerol (dihexadec-9-enoyl, n-C16:1) [periplasm] + 0.002288 Phosphatidylglycerol (dioctadec-11-enoyl, n-C18:1) [cytosol] + 0.001961 Phosphatidylglycerol (dioctadec-11-enoyl, n-C18:1) [periplasm] + 0.180021 L-Phenylalanine [cytosol] + 0.000223 Protoheme [cytosol] + 0.214798 L-Proline [cytosol] + 0.03327 Putrescine [cytosol] + 0.000223 Pyridoxal 5'-phosphate [cytosol] + 0.000223 Ubiquinol-8 [cytosol] + 0.000223 Riboflavin [cytosol] + 0.209684 L-Serine [cytosol] + 0.000223 Siroheme [cytosol] + 0.004126 Sulfate [cytosol] + 0.006744 Spermidine [cytosol] + 9.8e-05 Succinyl-CoA [cytosol] + 0.000223 5,6,7,8-Tetrahydrofolate [cytosol] + 0.000223 Thiamine diphosphate [cytosol] + 0.246506 L-Threonine [cytosol] + 0.055234 L-Tryptophan [cytosol] + 0.133993 L-Tyrosine [cytosol] + 5.5e-05 Undecaprenyl diphosphate [cytosol] + 0.140101 UTP [cytosol] + 0.411184 L-Valine [cytosol] + 0.000324 Zinc [cytosol] => 53.95 ADP [cytosol] + 53.95 H+ [cytosol] + 53.9459 Phosphate [cytosol] + 0.749831 Diphosphate [cytosol]

Biomass reaction E. coli biomass objective function (iJO1366) - core - with 53.95 GAM estimate: 0.000223 10-Formyltetrahydrofolate [cytosol] + 2.6e-05 [2Fe-2S] iron-sulfur cluster [cytosol] + 0.000223 2-Octaprenyl-6-hydroxyphenol [cytosol] + 0.00026 [4Fe-4S] iron-sulfur cluster [cytosol] + 0.513689 L-Alanine [cytosol] + 0.000223 S-Adenosyl-L-methionine [cytosol] + 0.295792 L-Arginine [cytosol] + 0.241055 L-Asparagine [cytosol] + 0.241055 L-Aspartate [cytosol] + 54.1248 ATP [cytosol] + 0.000122 bis-molybdopterin guanine dinucleotide [cytosol] + 2e-06 Biotin [cytosol] + 0.005205 Calcium [cytosol] + 0.005205 Chloride [cytosol] + 0.000576 Coenzyme A [cytosol] + 2.5e-05 Co2+ [cytosol] + 0.133508 CTP [cytosol] + 0.000709 Cu2+ [cytosol] + 0.09158 L-Cysteine [cytosol] + 0.026166 dATP [cytosol] + 0.027017 dCTP [cytosol] + 0.027017 dGTP [cytosol] + 0.026166 dTTP [cytosol] + 0.000223 Flavin adenine dinucleotide oxidized [cytosol] + 0.006715 Fe2+ [cytosol] + 0.007808 Fe3+ [cytosol] + 0.26316 L-Glutamine [cytosol] + 0.26316 L-Glutamate [cytosol] + 0.612638 Glycine [cytosol] + 0.215096 GTP [cytosol] + 48.6015 H2O [cytosol] + 0.094738 L-Histidine [cytosol] + 0.290529 L-Isoleucine [cytosol] + 0.195193 potassium [cytosol] + 0.019456 KDO(2)-lipid IV(A) [extracellular space] + 0.450531 L-Leucine [cytosol] + 0.343161 L-Lysine [cytosol] + 0.153686 L-Methionine [cytosol] + 0.008675 magnesium [cytosol] + 0.000223 5,10-Methylenetetrahydrofolate [cytosol] + 0.000691 Mn2+ [cytosol] + 7e-06 Molybdate [cytosol] + 0.013894 two disacharide linked murein units, pentapeptide crosslinked tetrapeptide (A2pm->D-ala) (middle of chain) [periplasm] + 0.001831 Nicotinamide adenine dinucleotide [cytosol] + 0.000447 Nicotinamide adenine dinucleotide phosphate [cytosol] + 0.013013 Ammonium [cytosol] + 0.000323 nickel [cytosol] + 0.017868 phosphatidylethanolamine (dihexadecanoyl, n-C16:0) [cytosol] + 0.045946 phosphatidylethanolamine (dihexadecanoyl, n-C16:0) [periplasm] + 0.054154 phosphatidylethanolamine (dihexadec-9enoyl, n-C16:1) [cytosol] + 0.02106 phosphatidylethanolamine (dihexadec-9enoyl, n-C16:1) [periplasm] + 0.185265 L-Phenylalanine [cytosol] + 0.000223 Protoheme [cytosol] + 0.221055 L-Proline [cytosol] + 0.000223 Pyridoxal 5'-phosphate [cytosol] + 0.000223 Riboflavin [cytosol] + 0.215792 L-Serine [cytosol] + 0.000223 Siroheme [cytosol] + 0.004338 Sulfate [cytosol] + 0.000223 5,6,7,8-Tetrahydrofolate [cytosol] + 0.000223 Thiamine diphosphate [cytosol] + 0.253687 L-Threonine [cytosol] + 0.056843 L-Tryptophan [cytosol] + 0.137896 L-Tyrosine [cytosol] + 5.5e-05 Undecaprenyl diphosphate [cytosol] + 0.144104 UTP [cytosol] + 0.423162 L-Valine [cytosol] + 0.000341 Zinc [cytosol] => 53.95 ADP [cytosol] + 53.95 H+ [cytosol] + 53.9457 Phosphate [cytosol] + 0.773903 Diphosphate [cytosol]